Glutamate Metabolism in Escherichia coli (genome 562.45705)
Subsystem of BiGGr 562_45705, a genome-scale metabolic model of Escherichia coli (genome 562.45705). It holds 6 reactions and 9 genes.
The model file names no subsystems; reactions are grouped by the subsystem or pathway that their identifiers have in BiGG, VMH, KEGG or MetaCyc, so a group may be only a fragment of its pathway.

- L-glutamine + H2O => L-glutamate(1-) + ammonium in the periplasm. glutaminase (EC 1.4.1.13, 1.4.7.1, 3.5.1.2), encoded by OOMANIEK_05024.
- L-glutamine + H2O => L-glutamate(1-) + ammonium in the cytosol. glutaminase, encoded by OOMANIEK_01851 or OOMANIEK_03140.
- L-glutamate(1-) + hydron => gamma-aminobutyric acid + CO2 in the cytosol. Glutamate Decarboxylase (EC 4.1.1.15), encoded by OOMANIEK_00277 or OOMANIEK_03175.
- L-glutamate(1-) + H2O + NADP(3-) <=> 2-oxoglutarate(2-) + hydron + NADPH(4-) + ammonium in the cytosol. glutamate dehydrogenase (NADP), encoded by OOMANIEK_03542 or (OOMANIEK_05362 and OOMANIEK_05361).
- 2-oxoglutarate(2-) + L-glutamine + hydron + NADPH(4-) => 2 L-glutamate(1-) + NADP(3-) in the cytosol. glutamate synthase (NADPH) (EC 1.4.1.13), encoded by OOMANIEK_05362 and OOMANIEK_05361.
- ATP(4-) + L-glutamate(1-) + ammonium => ADP(3-) + L-glutamine + hydron + phosphate in the cytosol. glutamine synthetase (EC 6.3.1.2), encoded by OOMANIEK_00398.